One subsystem of Aliivibrio_sp_A23_bc67_testmultiplegenomes (TheMEMOLab/SalmonMicrobialGenomeAtlas_SMGA), a genome-scale metabolic model of an organism or community that the file does not name: 11 reactions and 16 genes.

reaction | equation | compartment | EC | gene rule | PMID
Alanine glyoxylate aminotransferase (irreversible) | L-alanine + glyoxylate → Glycine + Pyruvate | cytosol | 2.6.1.44 | Aliivibrio_sp._A23_bc67__testmultiplegenomes.RAST.CDS.2707 | -
Alanine dehydrogenase (EC 1.4.1.1) | L-alanine + H2O + NAD+ ⇌ H+ + NADH + Ammonium + Pyruvate | cytosol | - | Aliivibrio_sp._A23_bc67__testmultiplegenomes.RAST.CDS.2114 | -
Alanine Racemase | L-alanine ⇌ D-alanine | cytosol | 5.1.1.1 | (Aliivibrio_sp._A23_bc67__testmultiplegenomes.RAST.CDS.74 or Aliivibrio_sp._A23_bc67__testmultiplegenomes.RAST.CDS.2755 or Aliivibrio_sp._A23_bc67__testmultiplegenomes.RAST.CDS.73) or Aliivibrio_sp._A23_bc67__testmultiplegenomes.RAST.CDS.1307 | -
D-alanine--D-alanine ligase (EC 6.3.2.4) | 2 D-alanine + ATP → ADP + D-Alanyl-D-alanine + H+ + phosphate | cytosol | - | Aliivibrio_sp._A23_bc67__testmultiplegenomes.RAST.CDS.3049 | -
aspartase racemase | D-aspartate ⇌ L-aspartate | cytosol | 5.1.1.13 | Aliivibrio_sp._A23_bc67__testmultiplegenomes.RAST.CDS.1307 | -
Argininosuccinate Synthase | L-aspartate + ATP + L-citrulline → AMP + N(omega)-(L-Arginino)succinate + H+ + Diphosphate | cytosol | 6.3.4.5 | Aliivibrio_sp._A23_bc67__testmultiplegenomes.RAST.CDS.499 | -
Argininosuccinate Lyase | N(omega)-(L-Arginino)succinate ⇌ L-arginine + Fumarate | cytosol | 4.3.2.1 | Aliivibrio_sp._A23_bc67__testmultiplegenomes.RAST.CDS.500 | -
Asparagine Synthase (Glutamine-Hydrolysing) | L-aspartate + ATP + L-glutamine + H2O → AMP + L-asparagine + L-glutamate + H+ + Diphosphate | cytosol | 6.3.5.4 | Aliivibrio_sp._A23_bc67__testmultiplegenomes.RAST.CDS.2218 | -
L-Asparagine Amidohydrolase / Cyanoamino Acid Metabolism / Nitrogen Metabolism Ec:3.5.1.1 Ec:3.5.1.38 | L-asparagine + H2O → L-aspartate + Ammonium | cytosol | - | Aliivibrio_sp._A23_bc67__testmultiplegenomes.RAST.CDS.1159 | -
L-aspartase | L-aspartate → Fumarate + Ammonium | cytosol | 4.3.1.1 | Aliivibrio_sp._A23_bc67__testmultiplegenomes.RAST.CDS.450 | -
Aspartate Transaminase | 2-Oxoglutarate + L-aspartate ⇌ L-glutamate + Oxaloacetate | cytosol | 2.6.1.1 | Aliivibrio_sp._A23_bc67__testmultiplegenomes.RAST.CDS.4039 or (Aliivibrio_sp._A23_bc67__testmultiplegenomes.RAST.CDS.1377 or Aliivibrio_sp._A23_bc67__testmultiplegenomes.RAST.CDS.747 or Aliivibrio_sp._A23_bc67__testmultiplegenomes.RAST.CDS.3381) | -

Genes: Aliivibrio_sp._A23_bc67__testmultiplegenomes.RAST.CDS.2707, Aliivibrio_sp._A23_bc67__testmultiplegenomes.RAST.CDS.3049, Aliivibrio_sp._A23_bc67__testmultiplegenomes.RAST.CDS.2114, Aliivibrio_sp._A23_bc67__testmultiplegenomes.RAST.CDS.74, Aliivibrio_sp._A23_bc67__testmultiplegenomes.RAST.CDS.2755, Aliivibrio_sp._A23_bc67__testmultiplegenomes.RAST.CDS.73, Aliivibrio_sp._A23_bc67__testmultiplegenomes.RAST.CDS.1307, Aliivibrio_sp._A23_bc67__testmultiplegenomes.RAST.CDS.500, Aliivibrio_sp._A23_bc67__testmultiplegenomes.RAST.CDS.499, Aliivibrio_sp._A23_bc67__testmultiplegenomes.RAST.CDS.2218, Aliivibrio_sp._A23_bc67__testmultiplegenomes.RAST.CDS.450, Aliivibrio_sp._A23_bc67__testmultiplegenomes.RAST.CDS.4039, Aliivibrio_sp._A23_bc67__testmultiplegenomes.RAST.CDS.1377, Aliivibrio_sp._A23_bc67__testmultiplegenomes.RAST.CDS.747, Aliivibrio_sp._A23_bc67__testmultiplegenomes.RAST.CDS.3381, Aliivibrio_sp._A23_bc67__testmultiplegenomes.RAST.CDS.1159

Subsystem: Alanine and aspartate metabolism